437897.506 (emmamglass/ProbioticsAndWomensHealth): Vitamin B6 metabolism
Organism: Megamonas funiformis
10 reactions and 8 genes.
The model file names no subsystems; reactions are grouped by the subsystem or pathway that their identifiers have in BiGG, VMH, KEGG or MetaCyc, so a group may be only a fragment of its pathway.
Gene identifiers with a prefix, such as metz:METMT2_0748, appear to be sequence matches in KEGG and can belong to other species.

- Pyridoxol + O2 => Pyridoxal + H2O2 in the cytosol. Pyridoxine:oxygen oxidoreductase (deaminating) (EC 1.1.3.12, 1.4.3.5), encoded by metz:METMT2_0748.
- ATP + Pyridoxal <=> ADP + Pyridoxal phosphate + H+ in the cytosol. Rxnbwi-11.D (EC 2.7.1.35), encoded by mfun:GXM21_11430 or mfun:GXM21_10020.
- NADP + Pyridoxol <=> NADPH + H+ + Pyridoxal in the cytosol. PYRIDOXINE-4-DEHYDROGENASE-RXN (EC 1.1.1.65), encoded by osi:DLJ48_00250 or bur:Bcep18194_B2855.
- PM + H2O + O2 => NH3 + H2O2 + Pyridoxal in the cytosol. Pyridoxamine:oxygen oxidoreductase (deaminating) (EC 1.4.3.5), encoded by metz:METMT2_0748.
- 4-(Phosphonooxy)-threonine + 2-Oxoglutarate <=> 2-Oxo-3-hydroxy-4-phosphobutanoate + L-Glutamate in the cytosol. O-Phospho-4-hydroxy-L-threonine:2-oxoglutarate aminotransferase (EC 2.6.1.52), encoded by mfun:GXM21_00550.
- ATP + Pyridoxol <=> ADP + H+ + Pyridoxine phosphate in the cytosol. 2.7.1.35 (Plastidal) (EC 2.7.1.-), encoded by mfun:GXM21_11430 or mfun:GXM21_10020.
- Pyridoxine phosphate + O2 => Pyridoxal phosphate + H2O2 in the cytosol. 1.4.3.5 (Plastidal), encoded by metz:METMT2_0748.
- ATP + PM <=> ADP + H+ + Pyridoxamine phosphate in the cytosol. 2.7.1.35 (Plastidal), encoded by mfun:GXM21_11430 or mfun:GXM21_10020.
- Pyridoxamine phosphate + H2O + O2 => NH3 + Pyridoxal phosphate + H2O2 in the cytosol. 1.4.3.5 (Plastidal), encoded by metz:METMT2_0748.
- H2O + 4-(Phosphonooxy)-threonine => 4-Hydroxy-L-threonine + Phosphate in the cytosol. O-Phospho-4-hydroxy-L-threonine phospho-lyase (adding water) (EC 4.2.3.1), encoded by mfun:GXM21_01280 or mfun:GXM21_06670.

Genes: metz:METMT2_0748, mfun:GXM21_00550, mfun:GXM21_11430, mfun:GXM21_10020, mfun:GXM21_01280, mfun:GXM21_06670, osi:DLJ48_00250, bur:Bcep18194_B2855